Reactions with no subsystem in Streptococcus equi subsp. equi
Subsystem of 148942.549 (emmamglass/Bacterial_Pathogens_GENRE_Database), a genome-scale metabolic model of Streptococcus equi subsp. equi. It holds 123 reactions and 109 genes.
Identifiers like this:HZT40_01845 are KEGG genes, often of other species, which seem to stand in for this genome's matching genes.

reaction | equation | compartment | EC | gene rule | PMID
rxn06741_c: Udp-N-Acetyl-D-Galactosamine:D-Glucuronyl-N-Acetyl-1,3-Beta-D-Galactosaminylproteoglycan Beta-1,4-N-Acetylgalactosaminyltransferase | D-Glucuronyl-N-acetyl-1,3-beta-D-galactosaminylproteoglycan + UDP-N-acetyl-D-galactosamine <-> N-Acetyl-beta-D-galactosaminyl-1,4-beta-D-glucuronyl-N-acetyl-1,3- beta-D-galactosaminylproteoglycan + UDP | cytosol | 2.4.1.175 | this:HZT40_01845 | -
rxn08521_c: Reduced-Riboflavin:Nad+ Oxidoreductase | Riboflavin + NADH + 2 H+ <-> Reduced riboflavin + NAD | cytosol | 1.5.1.30, 1.5.1.41 | lde:LDBND_1905 | -
rxn08458_c: Fadh2:Nad+ Oxidoreductase | FAD + NADH + H+ <-> FADH2 + NAD | cytosol | 1.5.1.37 | lde:LDBND_1905 | -
rxn03372_c: ATP:adenylylsulfate 3'-phosphotransferase | Adenylylselenate + ATP <-> 3'-Phosphoadenylylselenate + ADP + H+ | cytosol | 2.7.1.25 | rpe:RPE_1761 or bvl:BF3285c1_0489 or gur:Gura_3828 or dvn:HQ394_03370 or fer:FNB15_04195 | -
rxn38078_c: Dihydrolipoamide Dehydrogenase | Dihydrolipoamide + NAD <-> Lipoamide + NADH + H+ | cytosol | 1.8.1.4 | sezo:SeseC_01576 | -
rxn38276_c: PYRUVATEDECARB-RXN | Pyruvate + H+ + Lipoamide -> CO2 + S-Acetyldihydrolipoamide | cytosol | 1.2.4.1 | sequ:Q426_03010 or seq:SZO_07400 | -
rxn30541_c: 3-Methyl-2-Oxobutanoate:Lipoamide Oxidoreductase(Decarboxylating And Acceptor-2-Methylpropanoylating) | H+ + 3-Methyl-2-oxobutanoate + Lipoamide -> S-(2-Methylpropionyl)-dihydrolipoamide + CO2 | cytosol | 1.2.4.4 | phm:PSMK_10410 | -
rxn31250_c: 2-oxoisovalerate dehydrogenase, putative / 3-methyl-2-oxobutanoate dehydrogenase, putative / branched-chain alpha-keto acid dehydrogenase E1 alpha subunit, putative | 2-Oxo-3-methylvalerate + H+ + Lipoamide <-> S-(2-Methylbutanoyl)-dihydrolipoamide + CO2 | cytosol | 1.2.4.4 | phm:PSMK_10410 | -
rxn06031_c: 4-Methyl-2-Oxopentanoate:[Dihydrolipoyllysine-Residue (2-Methylpropanoyl)Transferase] Lipoyllysine 2-Oxidoreductase (Decarboxylating, Acceptor-2-Methylpropanoylating) | 4MOP + Lipoamide <-> S-(3-Methylbutanoyl)-dihydrolipoamide-E + CO2 | cytosol | 1.2.4.4 | phm:PSMK_10410 | -
rxn14401_c: acyl-ACP:sn-glycerol-3-phosphate 1-O-acyltransferase | Acyl-[acyl-carrier protein] + Glycerol-3-phosphate <-> ACP + 1-Acyl-sn-glycerol 3-phosphate | cytosol | 2.3.1.15 | seu:SEQ_1341 or seq:SZO_00230 | -
rxn14402_c: acyl-ACP:1-acyl-sn-glycerol-3-phosphate 2-O-acyltransferase | 1-Acyl-sn-glycerol 3-phosphate + Acyl-[acyl-carrier protein] <-> 1,2-diacyl-sn-glycerol 3-phosphate + ACP | cytosol | 2.3.1.51 | sequ:Q426_06070 | -
rxn07123_c: glycoprotein-phosphatidylinositol phosphatidohydrolase | H2O <-> 1,2-diacyl-sn-glycerol 3-phosphate | cytosol | 3.1.4.50 | - | -
rxn08547_c: glycerol-3-phosphate acyltransferase (C14:0) | Glycerol-3-phosphate + Myristoyl-ACP <-> 1-tetradecanoyl-sn-glycerol 3-phosphate + ACP | cytosol | 2.3.1.15 | - | -
rxn08084_c: 1-tetradecanoyl-sn-glycerol 3-phosphate O-acyltransferase (n-C14:0) | 1-tetradecanoyl-sn-glycerol 3-phosphate + H+ + Myristoyl-ACP <-> 1,2-ditetradecanoyl-sn-glycerol 3-phosphate + ACP | cytosol | 2.3.1.51 | - | -
rxn45209_c | ocdca + ATP + ACP <-> PPi + AMP | cytosol | - | - | -
rxn42534_c | ATP + SALC + ACP <-> PPi + AMP | cytosol | - | - | -
rxn31460_c: Butyryl [Acyl Carrier Protein] Malonyl [Acyl Carrier Protein] C Acyltransferase Decarboxylating | 18 H+ + 15 Butyryl-ACP + 4 Malonyl-acyl-carrierprotein- <-> 4 CO2 + 4 3-Oxohexanoyl-[acp] + 15 ACP | cytosol | - | - | -
rxn08307_c: CDP-diacylglycerol synthetase (n-C14:0) | CTP + 1,2-ditetradecanoyl-sn-glycerol 3-phosphate <-> CDP-1,2-ditetradecanoylglycerol + PPi + H+ | cytosol | 2.7.7.41 | - | -
rxn09109_c: Phosphatidylglycerol synthase (n-C14:0) | Glycerol-3-phosphate + CDP-1,2-ditetradecanoylglycerol <-> CMP + Phosphatidylglycerophosphate ditetradecanoyl | cytosol | 2.7.8.5 | - | -
lipid_rxn: Lipid composition | 0.005 Phosphatidylglycerophosphate ditetradecanoyl + 0.005 Phosphatidylglycerophosphate dihexadecanoyl + 0.005 Phosphatidylglycerol dioctadecanoyl + 0.005 Diglucosyl-1,2 dipalmitoylglycerol + 0.005 Diglucosyl-1,2 dimyristoylglycerol + 0.005 Monoglucosyl-1,2 dipalmitoylglycerol + 0.005 Monoglucosyl-1,2 dimyristoylglycerol -> Lipid | cytosol | - | - | -
biomass_GmPos: Biomass Reaction | 0.4 Protein biosynthesis + 0.15 RNA transcription + 0.05 DNA replication + 0.05 Lipid + 0.2 Cell Wall polymer + 0.2 Cofactor Pool + 20 H2O + 20 ATP -> Biomass + 20 ADP + 20 Phosphate | cytosol | - | - | -
rxn08295_c: diacylglycerol kinase (n-C14:0) | ATP + 1,2-Diacyl-sn-glycerol ditetradecanoyl <-> ADP + 1,2-ditetradecanoyl-sn-glycerol 3-phosphate | cytosol | 2.7.1.107 | - | -
rxn15043_c: (Deoxyribonucleotide)n:5'-phospho-(deoxyribonucleotide)m ligase (AMP-forming, NMN-forming) | DNA 5'-phosphate + NAD <-> DNA + AMP + Nicotinamide ribonucleotide | cytosol | 6.5.1.2 | sezo:SeseC_01052 or rum:CK1_05510 | -
rxn15042_c: (Deoxyribonucleotide)n:5'-phospho-(deoxyribonucleotide)m ligase (AMP-forming) | DNA 5'-phosphate + ATP <-> PPi + AMP + DNA | cytosol | 6.5.1.1 | mgos:DIU38_006105 | -
rxn06522_c: Monocarboxylic acid amide amidohydrolase | Monocarboxylic acid amide + H2O <-> Carboxylic acid + NH3 | cytosol | 3.5.1.4 | lagg:B0E33_10030 or vei:Veis_0353 or sezo:SeseC_01512 | -
rxn34789_c: glutathione-disulfide reductase | NADH + H+ + Oxidized glutathione <-> NAD + 2 GSH | cytosol | 1.8.1.7 | llm:llmg_2331 or sez:Sez_0867 | -
rxn04897_c: 2-(S-Glutathionyl)acetyl chloride:glutathione R-transferase | GSH + 2-(S-Glutathionyl)acetyl chloride <-> 2-(S-Glutathionyl)acetyl glutathione | cytosol | 2.5.1.18 | - | -
rxn31730_c: L-serine:tRNASec ligase (AMP-forming) | tRNA(Sec) + ATP + L-Serine <-> L-Seryl-tRNA(Sec) + 2 ADP + PPi + AMP | cytosol | 6.1.1.11 | sez:Sez_0418 | -
rxn06620_c: Dolichyl-Diphosphooligosaccharide:Protein-L-Asparagine Oligopolysaccharidotransferase | Protein asparagine + Oligosaccharide-PP-Dol <-> Glycoprotein with the oligosaccharide chain attached by N-glycosyl linkage to protein L-asparagine + Dolichyl diphosphate | cytosol | 2.4.1.119, 2.4.99.18 | nga:Ngar_c06000 | -
rxn03264_c: Atp:L-Selenomethione S-Adenosyltransferase | Selenomethionine + H2O + ATP <-> Se-Adenosylselenomethionine + Phosphate + PPi + H+ | cytosol | 2.5.1.6 | sez:Sez_0680 | -
rxn34191_c: Acylphosphatase | 1,3-Bisphospho-D-glycerate + H2O -> Phosphate + H+ + 3-Phosphoglycerate | cytosol | 3.6.1.7 | seq:SZO_03200 | -
rxn31394_c: Udp Glucose Nad 6 Oxidoreductase | H2O + NAD + UDP-glucose -> NADH + 4 H+ + UDPglucuronate | cytosol | - | seq:SZO_01710 | -
rxn07241_c: Alpha-D-Glucuronate:N-Acetyl-Beta-D-Galactosaminyl-(1->4)-Beta-D-Glucuronosyl-Proteoglycan 3-Beta-Glucuronosyltransferase | N-Acetyl-beta-D-galactosaminyl-(1->4)-beta-D- glucuronosylproteoglycan + UDPglucuronate <-> beta-D-Glucuronosyl-(1->3)-N-acetyl-beta-D-galactosaminyl-(1->4)- beta-D-glucuronosylproteoglycan + UDP | cytosol | 2.4.1.226 | this:HZT40_01845 | -
rxn06485_c: tRNA-guanine:queuine tRNA-ribosyltransferase | Base Q + tRNA guanine <-> tRNA queuine + Guanine | cytosol | 2.4.2.29 | seu:SEQ_0259 or psf:PSE_3210 | -
rxn31430_c: Atp R Mevalonate 5 Phosphotransferase | 2 Mevalonic acid + 9 ATP -> 9 5-phosphomevalonate + 9 ADP + 11 H+ | cytosol | - | sez:Sez_1084 | -
rxn14132_c: [enzyme]-S-sulfanylcysteine:tRNA-uridine sulfurtransferase(ATP-hydrolysing) | tRNA uridine + C15812 + ATP <-> tRNA containing s2U + C15811 + PPi + AMP | cytosol | 2.8.1.4 | sez:Sez_1931 | -
rxn14208_c: tRNA uridine 5-carboxymethylaminomethyl modification | Glycine + 5-Formyltetrahydrofolate + AH2 + tRNA containing s2U <-> tRNA containing cnm5s2U + H2O + Tetrahydrofolate + A | cytosol | - | bbay:A4V04_10485 or seq:SZO_19120 or dvn:HQ394_10075 or sez:Sez_1175 or tav:G4V39_07830 or mbov:MBVG596_1024 or chh:A0O34_15885 or blau:DQQ01_00290 or vbc:C5Q97_00575 | -
rxn03282_c: rxn03282 | 5beta-Cholestane-3alpha,7alpha,26-triol + NAD <-> 3alpha,7alpha-Dihydroxy-5beta-cholestan-26-al + NADH + H+ | cytosol | 1.1.1.1 | std:SPPN_10495 | -
rxn31408_c: Hydrogen Sulfide Nadp Oxidoreductase | 3 H2O + NADP + H2S <-> NADPH + 5 H+ + Sulfite | cytosol | - | ble:BleG1_0799 or rpc:RPC_0660 | -
rxn33241_c: O3-Acetyl-L-serine acetate-lyase (adding hydrogen sulfide) | H2S2O3 + O-Acetyl-L-serine + trdrd <-> Sulfite + L-Cysteine + trdox + Acetate + H+ | cytosol | 2.5.1.47, 2.5.1.49 | sezo:SeseC_02074 or mgy:MGMSRv2__0393 | -
rxn06694_c: Acetate:citrate-(pro-3S)-lyase(thiol-form) ligase (AMP-forming) | Citrate (pro-3S)-lyase (thiol form) + ATP + Acetate <-> Citrate (pro-3S)-lyase (acetyl form) + PPi + AMP + H+ | cytosol | 6.2.1.22 | seu:SEQ_1211 | -
rxn00265_c: Citrate Oxaloacetate-Lyase (Forming Acetate From The Pro-S Carboxymethyl Group Of Citrate) | Citrate <-> Acetate + Oxaloacetate | cytosol | 4.1.3.6 | seq:SZO_09760 or sequ:Q426_04225 or sez:Sez_0996 | -
rxn05296_c: Protein synthesis (B. subtilis) | 0.4928 L-Glutamate + 0.7723 Glycine + 0.5051 L-Alanine + 0.6114 L-Lysine + 0.2801 L-Aspartate + 0.3653 L-Arginine + 0.4928 L-Glutamine + 0.4091 L-Serine + 0.2145 L-Methionine + 0.1028 L-Tryptophan + 0.3329 L-Phenylalanine + 0.2097 L-Tyrosine + 0.1073 L-Cysteine + 0.6555 L-Leucine + 0.1546 L-Histidine + 0.3041 L-Proline + 0.2801 L-Asparagine + 0.5807 L-Valine + 0.3526 L-Threonine + 0.5107 L-Isoleucine <-> Protein | cytosol | - | - | -
rxn31601_c: Protein Synthesis C | 1.527 L-Glutamate + 0.044 Glycine + 1.153 L-Alanine + 5.7e-05 L-Lysine + 0.414 L-Aspartate + 0.096 L-Arginine + 0.612 L-Serine + 0.123 L-Methionine + 0.004 L-Tryptophan + 0.313 L-Phenylalanine + 0.244 L-Tyrosine + 1.509 L-Leucine + 0.091 L-Histidine + 0.762 L-Proline + 0.249 L-Valine + 0.175 L-Threonine + 0.464 L-Isoleucine + 0.031 L-Cystine <-> Protein | cytosol | - | - | -
rxn06646_c: Ubiquitin Thiolesterase Otubain-Like Protein | N6,N6,N6-Trimethyl-L-lysine + Protein <-> Protein N6,N6,N6-trimethyl-L-lysine + H2O | cytosol | 3.4.-.- | - | -
rxn05787_c: rxn05787 | Protein <-> L-Glutamyl-tRNA-Glu | cytosol | - | - | -
rxn39068_c: Glutamyl-Trna Synthetase, Cytoplasmic | ATP + L-Glutamate <-> PPi + AMP + L-Glutamyl-tRNA-Glu | cytosol | - | - | -
rxn31475_c: L Glutamate Trna Glu Ligase Amp Forming | 33 ATP + 26 L-Glutamate + 12 tRNA-Glu <-> 22 PPi + 43 AMP + 39 H+ + 6 L-Glutamyl-tRNA-Glu | cytosol | - | - | -
rxn27511_c: alpha-1,4-glucan-protein synthase (UDP-forming) | UDP-GLUCOSE + Protein <-> Cpd-8540 + UDP | cytosol | 2.4.1.112 | - | -
rxn27512_c: alpha-1,4-glucan-protein synthase (UDP-forming) | General-Protein-Substrates + UDP-GLUCOSE <-> UDP + Cpd-8540 | cytosol | 2.4.1.112 | - | -
rxn11118_c: rxn11118 | 2 L-Cysteine -> 2 H+ + L-Cystine | cytosol | - | - | -
rxn13428_c: biotin-synthase--ala-L-producing | 2 S-Adenosyl-L-methionine + L-Cysteine + Dethiobiotin -> L-Alanine + 2 L-Methionine + BIOT + 2 Deoxyadenosine | cytosol | - | - | -
rxn02875_c: N-Acetylmuramoyl-Ala amidohydrolase | N-Acetylmuramoyl-Ala + H2O <-> N-Acetyl-D-muramoate + L-Alanine | cytosol | 3.5.1.28 | ess:ATZ33_17515 or cdj:BFC22_03470 or aoe:Clos_2439 or baco:OXB_0356 | -
protein_rxn: Protein biosynthesis | 0.5 L-Alanine + 0.25 L-Arginine + 0.5 L-Asparagine + 0.5 L-Aspartate + 0.05 L-Cysteine + 0.25 L-Glutamine + 0.5 L-Glutamate + 0.5 Glycine + 0.05 L-Histidine + 0.5 L-Isoleucine + 0.5 L-Leucine + 0.5 L-Lysine + 0.25 L-Methionine + 0.5 L-Phenylalanine + 0.25 L-Proline + 0.5 L-Serine + 0.5 L-Threonine + 0.05 L-Tryptophan + 0.25 L-Tyrosine + 0.5 L-Valine + H2O + 20 ATP -> Protein biosynthesis + 20 ADP + 20 Phosphate | cytosol | - | - | -
cofactor_rxn: Cofactor Pool | 0.005 Mg + 0.005 Na+ + 0.005 Ca2+ + 0.005 BIOT + 0.005 PAN + 0.005 Pyridoxol + 0.005 Folate + 0.005 Nicotinamide + 0.005 ABEE + 0.005 Riboflavin + 0.005 Thiamin + 0.005 Co2+ + 0.005 Mn2+ + 0.005 Fe2+ + 0.005 K+ + 0.005 Cl- + 0.005 Acetyl-CoA + 0.0005 CoA + 0.0005 FAD + 0.005 NAD + 0.005 NADH + 0.005 NADP + 0.005 NADPH + 0.005 ATP + 0.005 ADP + 0.5 Phosphate + 0.005 PPi + 0.005 GTP + 0.005 GDP -> Cofactor Pool | cytosol | - | - | -
rxn06648_c: 2'-Deoxyribonucleoside Triphosphate:Oxydized-Thioredoxin 2'-Oxidoreductase | 2'-Deoxyribonucleoside triphosphate + H2O + trdox <-> Ribonucleoside triphosphate + trdrd | cytosol | 1.17.4.2 | cfm:BJL90_04050 | -
rxn31314_c: Starch Synthase | ADPglucose <-> ADP + Amylose | cytosol | 2.4.1.21 | tcb:TCARB_0721 or ecl:EcolC_3180 or sequ:Q426_05220 | -
rxn31229_c: 1,4-alpha-glucan branching enzyme / starch branching enzyme class II (SBE2-1) | 2 Amylose <-> Starch | cytosol | 2.4.1.18 | sez:Sez_0787 | -
rxn34305_c: [matodextrin has been excluded, C unbalanced]beta-amylase (BMY1) / 1,4-alpha-D-glucan maltohydrolase | Starch + H2O <-> Maltose | cytosol | 3.2.1.2 | seu:SEQ_1949 or ag:AAA22233 or seq:SZO_07000 or sequ:Q426_02075 | -
rxn31228_c: Alpha-Amylase, Amy3, Putative / 1,4-Alpha-D-Glucan Glucanohydrolase, Putative | Starch <-> Dextrin | cytosol | 3.2.1.1 | seu:SEQ_1949 or sequ:Q426_02075 | -
rxn34303_c: Isomaltase | 2 H2O + Dextrin <-> 2 ALPHA-D-GLUCOSE | cytosol | 3.2.1.10 | tur:AT726_07565 | -
rxn15596_c: R06199 | H2O + Dextrin <-> ALPHA-D-GLUCOSE | cytosol | 3.2.1.10, 3.2.1.3 | tur:AT726_07565 | -
rxn33894_c: ADP Glucose Pyrophosphorylase | 50 ATP + 50 Glucose-1-phosphate <-> 50 ADP + 50 PPi + Starch | cytosol | 2.7.7.27 | - | -
rxn26310_c: Pled | 2 GTP <-> cdiGMP + 2 PPi + 2 H+ | cytosol | 2.7.7.65 | mac:MA_2445 or asoc:CB4_03438 or tjr:TherJR_1765 or mthr:MSTHT_0740 or hebr:AEBR_0662 or chit:FW415_19480 or mpy:Mpsy_1340 | -
rxn15882_c: ATP:N-acetyl-D-glucosamine 1-phosphotransferase | ATP + N-Acetyl-beta-D-glucosamine <-> 2-acetamido-2-deoxy-1-O-phosphonato-alpha-D-glucopyranose + ADP + H+ | cytosol | 2.7.1.162 | sgn:SGRA_0649 | -
rxn16219_c: CTP,CTP,ATP:tRNA cytidylyl,cytidylyl,adenylyltransferase | tRNA precursor + ATP + 2 CTP <-> tRNA with a 3' CCA end + 3 PPi | cytosol | 2.7.7.72 | seq:SZO_08740 or jda:BW727_100661 or taci:TDSAC_1224 | -
rxn16223_c: ATP:tRNA adenylyltransferase | tRNA with a 3' CC + ATP <-> PPi + H+ + tRNA with a 3' CCA end | cytosol | 2.7.7.72 | seq:SZO_08740 or jda:BW727_100661 or taci:TDSAC_1224 | -
rxn16220_c: CTP:tRNA cytidylyltransferase | CTP + tRNA precursor <-> tRNA with a 3' cytidine + PPi | cytosol | 2.7.7.72 | seq:SZO_08740 or jda:BW727_100661 or taci:TDSAC_1224 | -
rxn16221_c: CTP:tRNA cytidylyltransferase | CTP + tRNA with a 3' cytidine <-> tRNA with a 3' CC + PPi + H+ | cytosol | 2.7.7.72 | seq:SZO_08740 or jda:BW727_100661 or taci:TDSAC_1224 | -
rxn11663_c: 4-(phosphonooxy)threonine:NAD oxidoreductase | NAD + 4-(Phosphonooxy)-threonine -> NADH + CO2 + 3-Amino-2-oxopropyl phosphate | cytosol | 1.1.1.262 | rhj:HZY79_12550 | -
rxn31840_c: Cellulose Synthase (Udp-Forming) | UDP-glucose <-> UDP + Cellulose | cytosol | 2.4.1.12 | aman:B6F84_01210 or bgy:BGLY_4536 | -
rxn15597_c: R06200 | 2 Cellulose + H2O <-> CELB | cytosol | 3.2.1.4, 3.2.1.91 | thr:TRQ7_09085 | -
rxn32605_c: dTDPglucose 4-epimerase | dTDPglucose <-> dTDP-galactose | cytosol | 5.1.3.2 | sez:Sez_1743 or seu:SEQ_0975 | -
rxn32810_c: 3'(2'),5'-BISPHOSPHATE-NUCLEOTIDASE-RXN | Adenosine 3-5-bisphosphate + H2O -> Phosphate + AMP | cytosol | 3.1.3.7 | seu:SEQ_0875 or clz:BIU88_05175 or ckl:CKL_1433 or dal:Dalk_2742 | -
rxn06869_c: Udp-Glucose:1,2-Diacyl-3-O-(Alpha-D-Glucopyranosyl)-Sn-Glycerol (1->2) Glucosyltransferase | 1,2-Diacyl-3-O-(alpha-D-glucopyranosyl)-sn-glycerol + UDP-glucose <-> Glcalpha1->2Glcalpha1->3acyl2Gro + UDP | cytosol | 2.4.1.208 | seu:SEQ_1594 | -
rxn16439_c: L-lysine:[tRNA(Ile2)]-cytidine34 ligase (AMP-forming) | [tRNA(Ile2)]-cytidine34 + ATP + L-Lysine <-> [tRNA(Ile2)]-lysidine34 + H2O + PPi + AMP | cytosol | 6.3.4.19 | sez:Sez_0012 | -
rxn15833_c: 2-dehydro-L-idonate:NADP+ 5-oxidoreductase | 2-Dehydro-D-galactonate + NADP <-> 2,5-diketo-D-gluconate + NADPH + H+ | cytosol | 1.1.1.274 | amin:AUMI_115050 | -
rxn15078_c: 6-Phospho-Beta-D-Glucosyl-(1->4)-D-Glucose 6-Phosphoglucohydrolase | cellobiose 6-phoshate + H2O <-> beta-D-Glucose + beta-D-Glucose 6-phosphate | cytosol | 3.2.1.86 | seq:SZO_06840 or seu:SEQ_1692 or seu:SEQ_1553 | -
rxn32425_c: Cyanoglycoside glucohydrolase | Cyanoglycoside + H2O <-> Cyanohydrin + D-Glucose | cytosol | 3.2.1.21 | noa:BKM31_32915 | -
rxn29965_c: B-Galactosidase | Galactose + D-Glucose -> LACT + H2O | cytosol | 3.2.1.108, 3.2.1.23 | cchv:BTM20_11375 or seq:SZO_04600 | -
rxn33497_c: Fructokinase | ATP + D-Fructose <-> ADP + H+ + D-fructose-6-phosphate | cytosol | 2.7.1.1, 2.7.1.4 | sez:Sez_0365 | -
rxn01684_c: Purine-Nucleoside:Phosphate Ribosyltransferase | Purine + Ribose 1-phosphate -> Nebularine + Phosphate | cytosol | 2.4.2.1 | seq:SZO_08090 | -
rxn08773_c: L-alanyl-gamma-D-glutamyl-meso-diaminopimelate hydrolase | L-alanine-D-glutamate-meso-2,6-diaminoheptanedioate + H2O <-> L-alanine-D-glutamate + meso-2,6-Diaminopimelate | cytosol | - | - | -
teichoicacid_rxn: Teichoic acid biosynthesis | N-Acetyl-beta-D-mannosaminyl-1,4-N-acetyl-D- glucosaminyldiphosphoundecaprenol + CDPglycerol -> Teichoic acid + CMP | cytosol | - | - | -
GmPos_cellwall: Gram positive cell wall biosynthesis | 1.5 generic peptidoglycan (mass) + 0.05 Teichoic acid -> Cell Wall polymer | cytosol | - | - | -
dna_rxn: DNA replication | dATP + 0.5 dCTP + TTP + 0.5 dGTP + 4 ATP + H2O -> DNA replication + 4 ADP + 4 Phosphate + PPi | cytosol | - | - | -
rna_rxn: RNA transcription | 0.5 CTP + 0.5 UTP + 2 ATP + 0.5 GTP + H2O -> RNA transcription + 2 ADP + 2 Phosphate + PPi | cytosol | - | - | -
rxn09111_c: Phosphatidylglycerol synthase (n-C16:0) | CDP-1,2-dihexadecanoylglycerol + Glycerol-3-phosphate <-> CMP + Phosphatidylglycerophosphate dihexadecanoyl | cytosol | 2.7.8.5 | - | -
rxn42256_c | CoA -> Choline + Acetyl-CoA | cytosol | 2.3.1.6 | - | -
rxn15875_c: acetyl-CoA:phosphinothricin N-acetyltransferase | L-2-Amino-4-(hydroxymethylphosphinyl)butanoate + Acetyl-CoA <-> N-Acetylphinothricin + CoA + H+ | cytosol | 2.3.1.183 | sals:SLNWT_4368 | -
rxn34705_c: Acetyl-Coa Carboxylase (Biotin-Dependent) | Carboxybiotin-carboxyl-carrier protein + Acetyl-CoA <-> Holo-[carboxylase] + Malonyl-CoA | cytosol | 6.4.1.2 | seu:SEQ_0488 or sezo:SeseC_00486 | -
rxn34708_c: biotin carboxylase | ATP + H2CO3 + Holo-[carboxylase] <-> ADP + Phosphate + H+ + Carboxybiotin-carboxyl-carrier protein | cytosol | 6.3.4.14 | seq:SZO_15660 | -
rxn11744_c: choline oxidase | H2O + 2 O2 + Choline -> 2 H2O2 + H+ + BET | cytosol | 1.1.3.17 | - | -
rxn23650_c: Glycine/Sarcosine/Dimethylglycine N-Methyltransferase | 3 S-Adenosyl-L-methionine + Glycine <-> BET + 3 S-Adenosyl-homocysteine + 3 H+ | cytosol | 2.1.1.162 | - | -
rxn07214_c: S-adenosyl-L-methionine:rRNA (guanine-N2-)-methyltransferase | rRNA + S-Adenosyl-L-methionine <-> rRNA containing N2-methylguanine + S-Adenosyl-homocysteine | cytosol | 2.1.1.171, 2.1.1.172, 2.1.1.173 | saca:FFV09_07745 or lpq:AF91_10925 or sezo:SeseC_00697 or pagr:E2H98_16395 or sez:Sez_0932 or sanw:G7063_09870 or dsf:UWK_00711 or mff:MFFC18_28560 | -
rxn11548_c: S-Adenosyl-L-methionine:tRNA (guanine-N1-)-methyltransferase | S-Adenosyl-L-methionine + tRNA guanine <-> tRNA containing N1-methylguanine + S-Adenosyl-homocysteine + H+ | cytosol | - | sez:Sez_1110 | -
rxn04051_c: precorrin-6Y C5,15-methyltransferase (decarboxylating) | Cobalt-precorrin 6B + 2 S-Adenosyl-L-methionine <-> Cobalt-precorrin 8 + CO2 + 2 S-Adenosyl-homocysteine + H+ | cytosol | 2.1.1.132 | mbn:Mboo_1230 | -
rxn18158_c: Flavastacin | General-Protein-Substrates + H2O <-> 2 Peptides | cytosol | 3.4.24.-, 3.4.24.76 | - | -
rxn26045_c: RXN0-3261 | General-Protein-Substrates <-> L-Arginine + Peptides | cytosol | 3.4.11.- | - | -
rxn13440_c: carboxymycobactin-Fe3-unloading | iron-III--chelated-carboxymycobactin-T--R8-carbon--final-carbon-is-carboxyl-group <-> carboxymycobactin-T--R8-carbon--final-carbon-is-carboxyl-group + fe3 | cytosol | - | - | -
rxn13487_c: carboxymycobactin-synthesis | SALC + Octanoyl-CoA + ATP + 2 NADP + 3 O2 + 2 L-Lysine + L-Serine + (R)-3-Hydroxybutanoate <-> 5 H2O + 2 NADPH + ADP + Phosphate + CoA + CO2 + 4 H+ + carboxymycobactin-T--R8-carbon--final-carbon-is-carboxyl-group | cytosol | - | - | -
rxn10197_c: TECA4S | H2O + 30 UDP-glucose + 30 UDP-N-acetyl-D-galactosamine <-> tcam + 30 UDP + 30 H+ + 30 UMP | cytosol | - | - | -
rxn05263_c: Minor Teichoic Acid Synthesis (N=30) | 30 H2O + 30 UDP-glucose + 30 UDP-N-acetyl-D-galactosamine <-> tcam + 30 UDP + 60 H+ + 30 UMP | cytosol | - | - | -
rxn23024_c: Pyridoxal 5'-Phosphate Synthase (Glutamine Hydrolyzing) | NH3 + ribose-5-phosphate + Glyceraldehyde3-phosphate -> 4 H2O + Phosphate + Pyridoxal phosphate + H+ | cytosol | 4.3.3.6 | - | -
rxn05017_c: acyl-CoA:malonyl-CoA C-acyltransferase (decarboxylating, oxoacyl- | Dihydromonacolin L -> 11 NADPH + S-Adenosyl-L-methionine + Acetyl-CoA + 10 H+ + 8 Malonyl-CoA | cytosol | 2.3.1.161 | - | -
rxn35670_c: Utp-Monosaccharide-1-Phosphate Uridylyltransferase | UTP + N-Acetyl-D-glucosamine1-phosphate <-> PPi + UDP-N-acetyl-D-mannosamine | cytosol | 2.7.7.64 | - | -
peptidoglycan_rxn: Peptidoglycan synthesis | Undecaprenyl-diphospho-N-acetylmuramoyl-(N-acetylglucosamine)-L-alanyl-gamma-D-glutamyl-L-lysyl-D-alanyl-D-alanine + Undecaprenyl-diphospho-N-acetylmuramoyl--N-acetylglucosamine-L-ala-D-glu-meso-2-6-diaminopimeloyl-D-ala-D-ala + 4 ATP + H2O -> generic peptidoglycan (mass) + Bactoprenyl diphosphate + 0.5 D-Alanine + 4 ADP + 4 Phosphate | cytosol | - | - | -
rxn14121_c: UDP-N-acetylmuramoyl-L-alanyl-gamma-D-glutamyl-L-lysyl-D-alanyl-D-alanine carboxypeptidase | H2O + UDPMurAc(oyl-L-Ala-D-gamma-Glu-L-Lys-D-Ala-D-Ala) <-> UDP-N-acetylmuramoyl-L-alanyl-D-glutamyl-L-lysyl-D-alanine + D-Alanine | cytosol | - | - | -
rxn06744_c: Udp-N-Acetylmuramoyl-L-Alanyl-Gamma-D-Glutamyl-L-Lysyl-D-Alanyl-D-Alanine Carboxypeptidase | H2O + UDP-N-acetylmuramoyl-L-alanyl-D-glutamyl-L-lysyl-D-alanyl-D-alanine <-> UDP-N-acetylmuramoyl-L-alanyl-D-glutamyl-L-lysyl-D-alanine + D-Alanine | cytosol | 3.4.17.8 | - | -
rxn44864_c | L-Tyrosine <-> Phenol + Dehydroalanine | cytosol | - | - | -
rxn10737_c: CDP diacylglycerol inositon 3-phosphatidyltransferase | L-Inositol + CDP-1,2-dihexadecanoylglycerol <-> CMP + H+ + 1-Phosphatidyl-myo-inositol | cytosol | - | - | -
rxn10633_c: phospholipase C | H2O + 1-Phosphatidyl-myo-inositol <-> 1,2-Diacyl-sn-glycerol dihexadecanoyl + H+ + Inositol 1-phosphate | cytosol | - | - | -
rxn10280_c: palmitoyl-UDP-glucosyltransferase (monoglucosyl) | UDP-glucose + 1,2-Diacyl-sn-glycerol dihexadecanoyl <-> UDP + Monoglucosyl-1,2 dipalmitoylglycerol | cytosol | - | - | -
rxn10271_c: palmitoyl-UDP-glucosyltransferase (diglucosyl) | UDP-glucose + Monoglucosyl-1,2 dipalmitoylglycerol <-> UDP + Diglucosyl-1,2 dipalmitoylglycerol | cytosol | - | - | -
rxn10281_c: myristoyl-UDP-glucosyltransferase (monoglucosyl) | 1,2-Diacyl-sn-glycerol ditetradecanoyl + UDP-glucose <-> UDP + Monoglucosyl-1,2 dimyristoylglycerol | cytosol | - | - | -
rxn10272_c: myristoyl-UDP-glucosyltransferase (diglucosyl) | UDP-glucose + Monoglucosyl-1,2 dimyristoylglycerol <-> UDP + Diglucosyl-1,2 dimyristoylglycerol | cytosol | - | - | -
rxn09358_c: UDP-N-acetylmuramate:L-alanyl-gamma-D-glutamyl-meso-diaminopimelate ligase | ATP + UDP-MurNAc + L-alanine-D-glutamate-meso-2,6-diaminoheptanedioate <-> ADP + Phosphate + H+ + UDP-N-acetylmuramoyl-L-alanyl-D-gamma-glutamyl-meso-2-6-diaminopimelate | cytosol | - | - | -
rxn00909_c: Methylenetetrahydrofolate Reductase 1 (Mthfr1) | 5-10-Methylenetetrahydrofolate + FADH2 <-> FAD + 5-Methyltetrahydrofolate | cytosol | 1.5.1.20, 1.7.99.5 | - | -
rxn11204_c: Aminotransferase | L-Tryptophan + 4-methylthio 2-oxobutyrate -> L-Methionine + p-hydroxyphenylpyruvate | cytosol | - | - | -
rxn41598_c | 40 H2O + 40 ATP + N2 + 12 Reduced-ferredoxins <-> 40 ADP + 40 Phosphate + 2 NH3 + 26 H+ + 3 H2 + 12 Oxidized-ferredoxins | cytosol | 1.18.6.2 | - | -
rxn08224_c: cardiolipin hydrolase (periplasm, n-C18:0) | cardiolipin tetraoctadecanoyl + H2O <-> 1,2-dioctadecanoyl-sn-glycerol 3-phosphate + Phosphatidylglycerol dioctadecanoyl | cytosol | - | - | -
rxn09149_c: Phospholipase A2 (phosphatidate, n-C18:0) (periplasm) | H2O + 1,2-dioctadecanoyl-sn-glycerol 3-phosphate <-> 1-octadecanoyl-sn-glycerol 3-phosphate + 2 H+ + ocdca | cytosol | 3.1.1.4 | - | -
rxn08231_c: cardiolipin synthase (periplasmic, n-C18:0) | 2 Phosphatidylglycerol dioctadecanoyl <-> Glycerol + cardiolipin tetraoctadecanoyl | cytosol | - | - | -

Genes: seu:SEQ_1211, this:HZT40_01845, lde:LDBND_1905, rpe:RPE_1761, bvl:BF3285c1_0489, gur:Gura_3828, dvn:HQ394_03370, fer:FNB15_04195, sezo:SeseC_01576, sezo:SeseC_02074, mgy:MGMSRv2__0393, seu:SEQ_1341, seq:SZO_00230, thr:TRQ7_09085, sezo:SeseC_01052, rum:CK1_05510, lagg:B0E33_10030, vei:Veis_0353, sezo:SeseC_01512, seu:SEQ_1949, ag:AAA22233, seq:SZO_07000, sequ:Q426_02075, llm:llmg_2331, sez:Sez_0867, sez:Sez_0418, sals:SLNWT_4368, nga:Ngar_c06000, sez:Sez_0680, seq:SZO_03200, sequ:Q426_06070, saca:FFV09_07745, lpq:AF91_10925, sezo:SeseC_00697, pagr:E2H98_16395, sez:Sez_0932, sanw:G7063_09870, dsf:UWK_00711, mff:MFFC18_28560, seq:SZO_01710, seu:SEQ_0259, psf:PSE_3210, seu:SEQ_0488, sezo:SeseC_00486, sez:Sez_1084, seq:SZO_15660, sez:Sez_1931, std:SPPN_10495, ble:BleG1_0799, rpc:RPC_0660, sez:Sez_1110, tcb:TCARB_0721, ecl:EcolC_3180, sequ:Q426_05220, mac:MA_2445, asoc:CB4_03438, tjr:TherJR_1765, mthr:MSTHT_0740, hebr:AEBR_0662, chit:FW415_19480, mpy:Mpsy_1340, sgn:SGRA_0649, sequ:Q426_03010, seq:SZO_07400, bbay:A4V04_10485, seq:SZO_19120, dvn:HQ394_10075, sez:Sez_1175, tav:G4V39_07830, mbov:MBVG596_1024, chh:A0O34_15885, blau:DQQ01_00290, vbc:C5Q97_00575, seq:SZO_08740, jda:BW727_100661, taci:TDSAC_1224, rhj:HZY79_12550, mgos:DIU38_006105, aman:B6F84_01210, bgy:BGLY_4536, cchv:BTM20_11375, seq:SZO_04600, ess:ATZ33_17515, cdj:BFC22_03470, aoe:Clos_2439, baco:OXB_0356, sez:Sez_1743, seu:SEQ_0975, seu:SEQ_0875, clz:BIU88_05175, ckl:CKL_1433, dal:Dalk_2742, cfm:BJL90_04050, seu:SEQ_1594, sez:Sez_0012, amin:AUMI_115050, seq:SZO_06840, seu:SEQ_1692, seu:SEQ_1553, noa:BKM31_32915, sez:Sez_0787, tur:AT726_07565, sez:Sez_0365, seq:SZO_09760, sequ:Q426_04225, sez:Sez_0996, phm:PSMK_10410, seq:SZO_08090, mbn:Mboo_1230